One subsystem of Lactobacillus plantarum strain FlyG8.1.2 (Tjmoutinho/Lactobacillus), a genome-scale metabolic model of Lactiplantibacillus plantarum: 6 reactions and 5 genes.
The model file names no subsystems; reactions are grouped by the subsystem or pathway that their identifiers have in BiGG, VMH, KEGG or MetaCyc, so a group may be only a fragment of its pathway.

1. chenodeoxycholoyltaurine amidohydrolase, EC 3.5.1.24, 3.5.1.74
   H2O + Taurochenodeoxycholate <-> Taurine + Chenodiol  (cytosol)
   Genes: 1590_._605_._peg_._2570

2. Taurocholate amidohydrolase, EC 3.5.1.24
   H2O + Taurocholate <-> Taurine + Cholate  (cytosol)
   Genes: 1590_._605_._peg_._2570

3. Glycocholate amidohydrolase, EC 3.5.1.24
   H2O + Glycocholate <-> Glycine + Cholate  (cytosol)
   Genes: 1590_._605_._peg_._2570

4. Glycochenodeoxycholate amidohydrolase, EC 3.5.1.24
   H2O + Glycochenodeoxycholate <-> Glycine + Chenodiol  (cytosol)
   Genes: 1590_._605_._peg_._2570

5. 3alpha,7alpha,12alpha-trihydroxy-5beta-cholanoyl-CoA:propanoyl-CoA C-acyltransferase, EC 2.3.1.176
   Propionyl-CoA + Choloyl-CoA <-> CoA + 3alpha,7alpha,12alpha-Trihydroxy-5beta-24-oxocholestanoyl-CoA  (cytosol)
   Genes: 1590_._605_._peg_._1075 or 1590_._605_._peg_._1326 or 1590_._605_._peg_._2520 or 1590_._605_._peg_._2923

6. Propanoyl-CoA:acetyl-CoA C-acyltransferase, EC 2.3.1.176
   Propionyl-CoA + Chenodeoxycholoyl-CoA <-> CoA + 3alpha,7alpha-Dihydroxy-5beta-24-oxocholestanoyl-CoA  (cytosol)
   Genes: 1590_._605_._peg_._1075 or 1590_._605_._peg_._1326 or 1590_._605_._peg_._2520 or 1590_._605_._peg_._2923

Subsystem: Primary bile acid biosynthesis